GCF_019130895.1 (pascalaldo/bigg_models_data): Cell Envelope Biosynthesis, Cellulose Metabolism
Organism: an organism or community that the file does not name
3 reactions.
The model file names no subsystems; reactions are grouped by the subsystem or pathway that their identifiers have in BiGG, VMH, KEGG or MetaCyc, so a group may be only a fragment of its pathway.

reaction | equation | compartment | EC | gene rule | PMID
CELLS: Cellulose synthase  UDP forming | H2O [cytosol] + 4 UDPglucose [cytosol] → Cellulose (n=4 repeating units) [periplasm] + 4 H+ [cytosol] + 4 UDP [cytosol] | several | - | - | -
CELASEpp: Endo 1 4 D glucanase cellolose | Cellulose (n=4 repeating units) + H2O → 2 Cellobiose | periplasm | - | - | -
BGLApp: Beta glucosidase  periplasmic | Cellobiose + H2O → 2 D-Glucose | periplasm | - | - | -